Vitamin B6 metabolism in Escherichia coli PA13
Subsystem of AGORA2 Escherichia coli PA13, a genome-scale metabolic model of Escherichia coli PA13, version 2.01. It holds 14 reactions and 15 genes.

1. Erythrose 4-phosphate dehydrogenase, EC 1.2.1.72
   D-Erythrose 4-phosphate + Water + Nicotinamide adenine dinucleotide <=> 4-Phospho-D-erythronate + 2 proton + Nicotinamide adenine dinucleotide - reduced  (cytosol)
   Genes: (BC07_RS14680 or BC07_RS16225) or BC07_RS07970

2. Erythronate 4-phosphate (4per) dehydrogenase, EC 1.1.1.290
   4-Phospho-D-erythronate + Nicotinamide adenine dinucleotide <=> proton + Nicotinamide adenine dinucleotide - reduced + 2-Oxo-3-hydroxy-4-phosphobutanoate  (cytosol)
   Genes: 1051350.3.2834_3.peg

3. O-Phospho-4-hydroxy-L-threonine:2-oxoglutarate aminotransferase, EC 2.6.1.52
   L-glutamate + 2-Oxo-3-hydroxy-4-phosphobutanoate <=> 2-Oxoglutarate + O-Phospho-4-hydroxy-L-threonine  (cytosol)
   Genes: 1051350.3.2608.peg

4. 4-Hydroxy-L-threonine synthase, EC 4.2.3.1
   Water + O-Phospho-4-hydroxy-L-threonine => 4-Hydroxy-L-threonine + hydrogenphosphate  (cytosol)
   Genes: BC07_RS00885

5. NAD-dependent threonine 4-phosphate dehydrogenase, EC 1.1.1.262
   Nicotinamide adenine dinucleotide + O-Phospho-4-hydroxy-L-threonine <=> 2-Amino-3-oxo-4-phosphonooxybutyrate + proton + Nicotinamide adenine dinucleotide - reduced  (cytosol)
   Genes: 1051350.3.5094_6.peg

6. 4-hydroxythreonine-4-phosphate dehydrogenase, EC 1.1.1.262
   2-Amino-3-oxo-4-phosphonooxybutyrate + proton => 3-Amino-2-oxopropyl phosphate + Carbon dioxide  (cytosol)

7. pyridoxine 5-phosphate synthase, EC 2.6.99.2
   3-Amino-2-oxopropyl phosphate + 1-deoxy-D-xylulose 5-phosphate => 2 Water + proton + Pyridoxine 5-phosphate + hydrogenphosphate  (cytosol)
   Genes: 1051350.3.3120.peg

8. Pyridoxine 5-Phosphate Oxidase, EC 1.4.3.5
   O2 + Pyridoxine 5-phosphate => Hydrogen peroxide + Pyridoxal 5-phosphate  (cytosol)
   Genes: 1051350.3.1886.peg

9. Pyridoxal 5-Phosphate Phosphatase, EC 3.1.3.74
   Water + Pyridoxal 5-phosphate => hydrogenphosphate + Pyridoxal  (cytosol)
   Genes: 1051350.3.850_16.peg

10. Pyridoxal Kinase, EC 2.7.1.35
   ATP + Pyridoxal => ADP + proton + Pyridoxal 5-phosphate  (cytosol)
   Genes: 1051350.3.1884_11.peg or 1051350.3.2973_11.peg

11. pyridoxine 5-phosphate oxidase (anaerboic, EC 1.4.3.5
   Nicotinamide adenine dinucleotide + Pyridoxine 5-phosphate => proton + Nicotinamide adenine dinucleotide - reduced + Pyridoxal 5-phosphate  (cytosol)

12. Pyridoxamine Kinase, EC 2.7.1.35
   ATP + Pyridoxamine => ADP + proton + Pyridoxamine 5-phosphate  (cytosol)
   Genes: BC07_RS15390 or BC07_RS10390

13. Pyridoxamine 5-Phosphate Oxidase, EC 1.4.3.5
   Water + O2 + Pyridoxamine 5-phosphate => Hydrogen peroxide + Ammonium + Pyridoxal 5-phosphate  (cytosol)
   Genes: BC07_RS15380

14. Pyridoxine Kinase, EC 2.7.1.35
   ATP + Pyridoxine => ADP + proton + Pyridoxine 5-phosphate  (cytosol)
   Genes: BC07_RS10390 or BC07_RS15390

Genes: BC07_RS00885, BC07_RS14680, BC07_RS16225, BC07_RS07970, 1051350.3.2608.peg, 1051350.3.1886.peg, 1051350.3.3120.peg, 1051350.3.2834_3.peg, 1051350.3.5094_6.peg, BC07_RS15380, BC07_RS15390, BC07_RS10390, 1051350.3.1884_11.peg, 1051350.3.2973_11.peg, 1051350.3.850_16.peg